One subsystem of . (ModelSEED/MicrobiomeNotebooks), a genome-scale metabolic model of Slackia exigua ATCC 700122: 8 reactions and 6 genes.
The model file names no subsystems; reactions are grouped by the subsystem or pathway that their identifiers have in BiGG, VMH, KEGG or MetaCyc, so a group may be only a fragment of its pathway.

- ATP + Pyruvate + H2CO3 ⇌ ADP + Phosphate + Oxaloacetate + H+ in the cytosol. Pyruvate:carbon-dioxide ligase (ADP-forming) (EC 6.4.1.1), encoded by BMFKAM_06835.
- H2O + Acetyl-CoA + Oxaloacetate → CoA + H+ + Citrate in the cytosol. acetyl-CoA:oxaloacetate C-acetyltransferase (thioester-hydrolysing) (EC 2.3.3.1, 2.3.3.16, 2.3.3.3), encoded by BMFKAM_00055.
- Citrate ⇌ H2O + cis-Aconitate in the cytosol. citrate hydro-lyase (cis-aconitate-forming) (EC 4.2.1.3, 4.2.1.4), encoded by BMFKAM_06100.
- Isocitrate ⇌ H2O + cis-Aconitate in the cytosol. isocitrate hydro-lyase (cis-aconitate-forming) (EC 4.2.1.3), encoded by BMFKAM_06100.
- L-Malate ⇌ H2O + Fumarate in the cytosol. (S)-malate hydro-lyase (fumarate-forming) (EC 4.2.1.2), encoded by BMFKAM_01250 or BMFKAM_01245.
- NADP + Isocitrate ⇌ NADPH + H+ + Oxalosuccinate in the cytosol. Isocitrate:NADP+ oxidoreductase (decarboxylating) (EC 1.1.1.42), encoded by BMFKAM_02605.
- H+ + Oxalosuccinate → CO2 + 2-Oxoglutarate in the cytosol. oxalosuccinate carboxy-lyase (2-oxoglutarate-forming) (EC 1.1.1.42, 4.1.1.-), encoded by BMFKAM_02605.
- ATP + CoA + Succinate → ADP + Phosphate + Succinyl-CoA in the cytosol. Succinate:CoA ligase (ADP-forming) (EC 6.2.1.5), no gene assigned.

Genes: BMFKAM_02605, BMFKAM_06835, BMFKAM_01250, BMFKAM_01245, BMFKAM_06100, BMFKAM_00055

Subsystem: Citrate cycle (TCA cycle)